One subsystem of 170573.5 (emmamglass/ProbioticsAndWomensHealth), a genome-scale metabolic model of Staphylococcus pettenkoferi: 6 reactions and 1 gene.
The model file names no subsystems; reactions are grouped by the subsystem or pathway that their identifiers have in BiGG, VMH, KEGG or MetaCyc, so a group may be only a fragment of its pathway.
The model names genes by KEGG entries, such as spet:CEP67_04285. These are probably homologs, not this organism's own genes.

- 2-(2'-Methylthio)ethylmalate <=> 3-(2'-Methylthio)ethylmalate in the cytosol. 2-(2'-methylthio)ethylmalate hydroxymutase (EC 5.4.4.-), encoded by spet:CEP67_04285.
- 2-(7'-Methylthio)heptylmalate <=> 3-(7'-Methylthio)heptylmalate in the cytosol. 2-(3'-methylthio)heptylmalate hydroxymutase (EC 5.4.4.-), encoded by spet:CEP67_04285.
- 2-(4'-Methylthio)butylmalate <=> 3-(4'-Methylthio)butylmalate in the cytosol. 2-(3'-methylthio)butylmalate hydroxymutase (EC 5.4.4.-), encoded by spet:CEP67_04285.
- 2-(5'-Methylthio)pentylmalate <=> 3-(5'-Methylthio)pentylmalate in the cytosol. 2-(3'-methylthio)pentylmalate hydroxymutase (EC 5.4.4.-), encoded by spet:CEP67_04285.
- 2-(6'-Methylthio)hexylmalate <=> 3-(6'-Methylthio)hexylmalate in the cytosol. 2-(3'-methylthio)hexylmalate hydroxymutase (EC 5.4.4.-), encoded by spet:CEP67_04285.
- 2-(3'-Methylthio)propylmalate <=> 3-(3'-Methylthio)propylmalate in the cytosol. 2-(3'-methylthio)propylmalate hydroxymutase (EC 5.4.4.-), encoded by spet:CEP67_04285.

Subsystem: Glucosinolate biosynthesis